Pathway: Nitrogen cycle - Komagataeibacter europaeus
KEGG pathway keu01310
Organism: Komagataeibacter europaeus (Prokaryotes > Bacteria > Alphaproteobacteria > Komagataeibacter)
Derived from the reference map by orthology, which does not show that the pathway is active here.
Only part of this genome's gene assignments is listed here.
Class: Pathway map

Reactions:
Nitrite => Ammonia. Ammonia + 3 NAD+ + 2 H2O <=> Nitrite + 3 NADH + 3 H+ (R00787, EC 1.7.1.15). Catalysed by nitrite reductase (NADH) large subunit: nirB (S101446_03204).
